De Novo Triacylglycerol Biosynthesis TG(i-24:0/i-21:0/10:0) (SMP0043234, PW044138)

Organism: Homo sapiens
Category: Metabolite Pathway / Metabolic

Reactions
1. NADH + Dihydroxyacetone phosphate + Hydrogen Ion => NAD + Glycerol 3-phosphate; catalysed by Glycerol-3-phosphate dehydrogenase [NAD(+)], cytoplasmic (GPD1)
2. Isotetracosanoyl-CoA + Glycerol 3-phosphate => Coenzyme A + LPA(i-24:0/0:0); catalysed by Glycerol-3-phosphate acyltransferase 1, mitochondrial (GPAM)
3. Isoheneicosanoyl-CoA + LPA(i-24:0/0:0) => Coenzyme A + PA(i-24:0/i-21:0); catalysed by 1-acyl-sn-glycerol-3-phosphate acyltransferase alpha (AGPAT1)
4. PA(i-24:0/i-21:0) + Water => DG(i-24:0/i-21:0/0:0) + Phosphate; catalysed by Phosphatidate phosphatase LPIN1 (LPIN1)
5. DG(i-24:0/i-21:0/0:0) + Decanoyl-CoA => Coenzyme A + TG(i-24:0/i-21:0/10:0); catalysed by Diacylglycerol O-acyltransferase 1 (DGAT1)

Linked pathways
Glycolysis via Dihydroxyacetone phosphate

Proteins
Glycerol-3-phosphate acyltransferase 1, mitochondrial (GPAM, Q9HCL2); Glycerol-3-phosphate dehydrogenase [NAD(+)], cytoplasmic (GPD1, P21695); 1-acyl-sn-glycerol-3-phosphate acyltransferase alpha (AGPAT1, Q99943); Diacylglycerol O-acyltransferase 1 (DGAT1, O75907); Phosphatidate phosphatase LPIN1 (LPIN1, Q14693)

Metabolites
Coenzyme A; DG(i-24:0/i-21:0/0:0); Decanoyl-CoA; Dihydroxyacetone phosphate; Glycerol 3-phosphate; Hydrogen Ion; Isoheneicosanoyl-CoA; Isotetracosanoyl-CoA; LPA(i-24:0/0:0); NAD; NADH; PA(i-24:0/i-21:0); Phosphate; TG(i-24:0/i-21:0/10:0); Water

Description
A triglyceride (TG, triacylglycerol, TAG, or triacylglyceride) is an ester derived from glycerol and three fatty acids. Triglycerides are the main constituents of body fat in humans and other animals, as well as vegetable fat. They are also present in the blood to enable the bidirectional transference of adipose fat and blood glucose from the liver, and are a major component of human skin oils. (Wikipedia) De novo biosynthesis of triglycerides is also known as the phosphatidic acid pathway, and it is mainly associated with the liver and adipose tissue. All membrane-localized enzymes are coloured dark green in the image. First, dihydroxyacetone phosphate (or glycerone phosphate) from glycolysis is used by the cytosolic enzyme glycerol-3-phosphate dehydrogenase [NAD(+)] to synthesize sn-glycerol 3-phosphate. Second, the mitochondrial outer membrane enzyme glycerol-3-phosphate acyltransferase esterifies an acyl-group to the sn-1 position of sn-glycerol 3-phosphate to form 1-acyl-sn-glycerol 3-phosphate (lysophosphatidic acid or LPA). The next three steps are localized to the endoplasmic reticulum membrane. The enzyme 1-acyl-sn-glycerol-3-phosphate acyltransferase converts LPA into phosphatidic acid (1,2-diacyl-sn-glycerol 3-phosphate) by esterifying an acyl-group to the sn-2 position of the glycerol backbone. Next, magnesium-dependent phosphatidate phosphatase catalyzes the conversion of phosphatidic acid into diacylglycerol. Last, the enzyme diacylglycerol O-acyltransferase synthesizes triacylglycerol from diacylglycerol and a fatty acyl-CoA.

References
PMID 18238778, PMID 21873652, PMID 16214399, PMID 8944226, PMID 24549054, PMID 7772607, PMID 14702039, PMID 17974005